# Biosynthesis of cofactors - Undibacterium sp. KW1 (part 1 of 2)
KEGG pathway und01240
Organism: Undibacterium sp. KW1 (Prokaryotes > Bacteria > Betaproteobacteria > Undibacterium)
Derived from the reference map by orthology, which does not show that the pathway is active here.
Only part of this genome's gene assignments is listed here.
Class: Pathway map

[Heme biosynthesis, plants and bacteria, glutamate => heme (module M00121, complete in this genome)]
Step 1: L-Glutamate => L-Glutamyl-tRNA(Glu). tRNA(Glu) + L-Glutamate + ATP <=> L-Glutamyl-tRNA(Glu) + Diphosphate + AMP (R05578, EC 6.1.1.17). Catalysed by glutamyl-tRNA synthetase: gltX (UNDKW_3083).
Step 2: L-Glutamyl-tRNA(Glu) => (S)-4-Amino-5-oxopentanoate. L-Glutamyl-tRNA(Glu) + NADPH + H+ <=> (S)-4-Amino-5-oxopentanoate + tRNA(Glu) + NADP+ (R04109, EC 1.2.1.70). Catalysed by glutamyl-tRNA reductase: hemA (UNDKW_4882).
Step 3: (S)-4-Amino-5-oxopentanoate => 5-Aminolevulinate. 5-Aminolevulinate <=> (S)-4-Amino-5-oxopentanoate (R02272, EC 5.4.3.8). Catalysed by glutamate-1-semialdehyde 2,1-aminomutase: hemL (UNDKW_0865).
Step 4: 5-Aminolevulinate => Porphobilinogen. 2 5-Aminolevulinate <=> Porphobilinogen + 2 H2O (R00036, EC 4.2.1.24). Catalysed by porphobilinogen synthase: hemB (UNDKW_0496).
Step 5: Porphobilinogen => Hydroxymethylbilane. 4 Porphobilinogen + H2O <=> Hydroxymethylbilane + 4 Ammonia (R00084, EC 2.5.1.61). Catalysed by hydroxymethylbilane synthase: hemC (UNDKW_2101).
Step 6: Hydroxymethylbilane => Uroporphyrinogen III. Hydroxymethylbilane <=> Uroporphyrinogen III + H2O (R03165, EC 4.2.1.75). Catalysed by uroporphyrinogen-III synthase: UNDKW_2102; uroporphyrinogen III methyltransferase / synthase: UNDKW_2103.
Step 7: Uroporphyrinogen III => Coproporphyrinogen III. Uroporphyrinogen III <=> Coproporphyrinogen III + 4 CO2 (R03197, EC 4.1.1.37). Catalysed by uroporphyrinogen decarboxylase: hemE (UNDKW_5513).
Step 8: Coproporphyrinogen III => Protoporphyrinogen IX. Coproporphyrinogen III + Oxygen <=> Protoporphyrinogen IX + 2 CO2 + 2 H2O (R03220, EC 1.3.3.3). Catalysed by coproporphyrinogen III oxidase: hemF (UNDKW_3259). Alternatively: Coproporphyrinogen III + 2 S-Adenosyl-L-methionine <=> Protoporphyrinogen IX + 2 CO2 + 2 L-Methionine + 2 5'-Deoxyadenosine (R06895, EC 1.3.98.3). Catalysed by oxygen-independent coproporphyrinogen III oxidase: hemN-1 (UNDKW_2087), UNDKW_5153.
Step 9: Protoporphyrinogen IX => Protoporphyrin. Protoporphyrinogen IX + 3 Acceptor <=> Protoporphyrin + 3 Reduced acceptor (R12605, EC 1.3.99.-). Catalysed by protoporphyrinogen IX oxidase: UNDKW_0896.
Step 10: Protoporphyrin => Heme. Protoporphyrin + Fe2+ <=> Heme + 2 H+ (R00310, EC 4.98.1.1). Catalysed by protoporphyrin/coproporphyrin ferrochelatase: hemH (UNDKW_0881).

[Cobalamin biosynthesis, cobyrinate a,c-diamide => cobalamin (module M00122, complete in this genome)]
Step 1: Cob(II)yrinate a,c diamide => Adenosyl cobyrinate a,c diamide. 2 ATP + 2 Cob(II)yrinate a,c diamide + [Reduced NADPH---hemoprotein reductase] <=> 2 Triphosphate + 2 Adenosyl cobyrinate a,c diamide + [Oxidized NADPH---hemoprotein reductase] (R12184, EC 2.5.1.17). Catalysed by cob(I)alamin adenosyltransferase: UNDKW_4760; cob(I)alamin adenosyltransferase: cobO (UNDKW_1834).
Step 2: Adenosyl cobyrinate a,c diamide => Adenosyl cobyrinate hexaamide. Adenosyl cobyrinate a,c diamide + 4 L-Glutamine + 4 ATP + 4 H2O <=> Adenosyl cobyrinate hexaamide + 4 L-Glutamate + 4 Orthophosphate + 4 ADP (R05225, EC 6.3.5.10). Catalysed by adenosylcobyric acid synthase: cobQ (UNDKW_1841).
Step 3: Adenosyl cobyrinate hexaamide => Adenosyl cobinamide. ATP + Adenosyl cobyrinate hexaamide + (R)-1-Aminopropan-2-ol <=> ADP + Orthophosphate + Adenosyl cobinamide (R07302, EC 6.3.1.10). Catalysed by cobalamin biosynthesis protein CobC: cobC (UNDKW_1838); adenosylcobinamide-phosphate synthase: cobD (UNDKW_1837), cobD (UNDKW_3372).
Step 4: Adenosyl cobinamide => Adenosyl cobinamide phosphate. Adenosyl cobinamide + ATP <=> Adenosyl cobinamide phosphate + ADP (R05221, EC 2.7.1.156). Catalysed by adenosylcobinamide kinase / adenosylcobinamide-phosphate guanylyltransferase: cobU (UNDKW_1836). Alternatively: Adenosyl cobinamide + GTP <=> Adenosyl cobinamide phosphate + GDP (R06558, EC 2.7.1.156). Catalysed by adenosylcobinamide kinase / adenosylcobinamide-phosphate guanylyltransferase: cobU.
  Alternative to steps 3-4: Adenosyl cobyrinate hexaamide => Adenosyl cobinamide phosphate. Adenosyl cobyrinate hexaamide + D-1-Aminopropan-2-ol O-phosphate + ATP <=> Adenosyl cobinamide phosphate + ADP + Orthophosphate (R06529, EC 6.3.1.10). Catalysed by cobalamin biosynthesis protein CobC: cobC; adenosylcobinamide-phosphate synthase: cobD.
Step 5: Adenosyl cobinamide phosphate => Adenosine-GDP-cobinamide. Adenosyl cobinamide phosphate + GTP <=> Adenosine-GDP-cobinamide + Diphosphate (R05222, EC 2.7.7.62). Catalysed by adenosylcobinamide kinase / adenosylcobinamide-phosphate guanylyltransferase: cobU.
Step 6: New starting compound: Dimethylbenzimidazole => N1-(5-Phospho-alpha-D-ribosyl)-5,6-dimethylbenzimidazole. Nicotinate D-ribonucleotide + Dimethylbenzimidazole <=> Nicotinate + N1-(5-Phospho-alpha-D-ribosyl)-5,6-dimethylbenzimidazole + H+ (R04148, EC 2.4.2.21). Catalysed by nicotinate-nucleotide--dimethylbenzimidazole phosphoribosyltransferase: cobT (UNDKW_1827).
Step 7: N1-(5-Phospho-alpha-D-ribosyl)-5,6-dimethylbenzimidazole => alpha-Ribazole. N1-(5-Phospho-alpha-D-ribosyl)-5,6-dimethylbenzimidazole + H2O <=> alpha-Ribazole + Orthophosphate (R04594, EC 3.1.3.73). Catalysed by alpha-ribazole phosphatase: gpmA (UNDKW_1829).
Step 8: Adenosine-GDP-cobinamide + alpha-Ribazole => Cobamide coenzyme. Cobamide coenzyme + GMP <=> Adenosine-GDP-cobinamide + alpha-Ribazole (R05223, EC 2.7.8.26). Catalysed by adenosylcobinamide-GDP ribazoletransferase: cobS (UNDKW_1828).

[Riboflavin biosynthesis, plants and bacteria, GTP => riboflavin/FMN/FAD (module M00125, complete in this genome)]
Step 1: GTP => 2,5-Diamino-6-(5-phospho-D-ribosylamino)pyrimidin-4(3H)-one. GTP + 4 H2O <=> Formate + 2,5-Diamino-6-(5-phospho-D-ribosylamino)pyrimidin-4(3H)-one + 2 Orthophosphate (R00425, EC 3.5.4.25). Catalysed by GTP cyclohydrolase II: ribA (UNDKW_3248); 3,4-dihydroxy 2-butanone 4-phosphate synthase / GTP cyclohydrolase II: ribB (UNDKW_2037).
Step 2: 2,5-Diamino-6-(5-phospho-D-ribosylamino)pyrimidin-4(3H)-one => 5-Amino-6-(5'-phosphoribosylamino)uracil. 2,5-Diamino-6-(5-phospho-D-ribosylamino)pyrimidin-4(3H)-one + H2O <=> 5-Amino-6-(5'-phosphoribosylamino)uracil + Ammonia (R03459, EC 3.5.4.26). Catalysed by diaminohydroxyphosphoribosylaminopyrimidine deaminase / 5-amino-6-(5-phosphoribosylamino)uracil reductase: ribD (UNDKW_3085).
Step 3: 5-Amino-6-(5'-phosphoribosylamino)uracil => 5-Amino-6-(5'-phospho-D-ribitylamino)uracil. 5-Amino-6-(5'-phospho-D-ribitylamino)uracil + NADP+ <=> 5-Amino-6-(5'-phosphoribosylamino)uracil + NADPH + H+ (R03458, EC 1.1.1.193). Catalysed by diaminohydroxyphosphoribosylaminopyrimidine deaminase / 5-amino-6-(5-phosphoribosylamino)uracil reductase: ribD.
Step 4: 5-Amino-6-(5'-phospho-D-ribitylamino)uracil => 5-Amino-6-(1-D-ribitylamino)uracil. 5-Amino-6-(5'-phospho-D-ribitylamino)uracil + H2O <=> 5-Amino-6-(1-D-ribitylamino)uracil + Orthophosphate (R07280, EC 3.1.3.104). Catalysed by FMN hydrolase / 5-amino-6-(5-phospho-D-ribitylamino)uracil phosphatase: UNDKW_0884.
Step 5: New starting compound: D-Ribulose 5-phosphate => L-3,4-Dihydroxybutan-2-one 4-phosphate. D-Ribulose 5-phosphate <=> L-3,4-Dihydroxybutan-2-one 4-phosphate + Formate (R07281, EC 4.1.99.12). Catalysed by 3,4-dihydroxy 2-butanone 4-phosphate synthase: UNDKW_2945, UNDKW_2946; 3,4-dihydroxy 2-butanone 4-phosphate synthase / GTP cyclohydrolase II: ribB.
Step 6: 5-Amino-6-(1-D-ribitylamino)uracil + L-3,4-Dihydroxybutan-2-one 4-phosphate => 6,7-Dimethyl-8-(D-ribityl)lumazine. 5-Amino-6-(1-D-ribitylamino)uracil + L-3,4-Dihydroxybutan-2-one 4-phosphate <=> 6,7-Dimethyl-8-(D-ribityl)lumazine + 2 H2O + Orthophosphate (R04457, EC 2.5.1.78). Catalysed by 6,7-dimethyl-8-ribityllumazine synthase: ribH (UNDKW_2038).
Step 7: 6,7-Dimethyl-8-(D-ribityl)lumazine => Riboflavin. 2 6,7-Dimethyl-8-(D-ribityl)lumazine <=> Riboflavin + 5-Amino-6-(1-D-ribitylamino)uracil (R00066, EC 2.5.1.9). Catalysed by riboflavin synthase: ribE (UNDKW_5600).
Step 8: Riboflavin => FMN. ATP + Riboflavin <=> ADP + FMN (R00549, EC 2.7.1.26). Catalysed by riboflavin kinase / FMN adenylyltransferase: UNDKW_1800.
Step 9: FMN => FAD. ATP + FMN <=> Diphosphate + FAD (R00161, EC 2.7.7.2). Catalysed by riboflavin kinase / FMN adenylyltransferase: UNDKW_1800.

[Ubiquinone biosynthesis, prokaryotes, chorismate (+ polyprenyl-PP) => ubiquinol (module M00117, complete in this genome)]
Step 1: Chorismate <=> 4-Hydroxybenzoate. 4-Hydroxybenzoate + Pyruvate <=> Chorismate (R01302, EC 4.1.3.40). Catalysed by chorismate lyase: ubiC (UNDKW_4537).
Step 2: 4-Hydroxybenzoate + all-trans-Polyprenyl diphosphate => 4-Hydroxy-3-polyprenylbenzoate. all-trans-Polyprenyl diphosphate + 4-Hydroxybenzoate <=> 4-Hydroxy-3-polyprenylbenzoate + Diphosphate (R05000, EC 2.5.1.39). Catalysed by 4-hydroxybenzoate polyprenyltransferase: ubiA (UNDKW_0928).
Step 3: 4-Hydroxy-3-polyprenylbenzoate => 2-Polyprenylphenol. 2-Polyprenylphenol + CO2 <=> 4-Hydroxy-3-polyprenylbenzoate (R04985, EC 4.1.1.98). Catalysed by 4-hydroxy-3-polyprenylbenzoate decarboxylase: ubiD (UNDKW_2042); flavin prenyltransferase: ubiX (UNDKW_4926).
Step 4: 2-Polyprenylphenol => 2-Polyprenyl-6-hydroxyphenol. 2-Polyprenylphenol + NADPH + H+ + Oxygen <=> 2-Polyprenyl-6-hydroxyphenol + NADP+ + H2O (R08768, EC 1.14.13.240). Catalysed by 2-polyprenylphenol 6-hydroxylase: UNDKW_4844.
Step 5: 2-Polyprenyl-6-hydroxyphenol => 2-Polyprenyl-6-methoxyphenol. 2-Polyprenyl-6-hydroxyphenol + S-Adenosyl-L-methionine <=> 2-Polyprenyl-6-methoxyphenol + S-Adenosyl-L-homocysteine (R08769, EC 2.1.1.222). Catalysed by 2-polyprenyl-6-hydroxyphenyl methylase / 3-demethylubiquinone-9 3-methyltransferase: ubiG (UNDKW_1087), ubiG (UNDKW_3507).
Step 6: 2-Polyprenyl-6-methoxyphenol => 2-Methoxy-6-all-trans-polyprenyl-1,4-benzoquinol. 2-Polyprenyl-6-methoxyphenol + Oxygen <=> 2-Methoxy-6-all-trans-polyprenyl-1,4-benzoquinol + H2O (R12658, EC 1.14.13.-). Catalysed by 2-octaprenyl-6-methoxyphenol hydroxylase: UNDKW_1003.
Step 7: 2-Methoxy-6-all-trans-polyprenyl-1,4-benzoquinol => 5-Methoxy-2-methyl-3-(all-trans-polyprenyl)benzene-1,4-diol. S-Adenosyl-L-methionine + 2-Methoxy-6-all-trans-polyprenyl-1,4-benzoquinol <=> S-Adenosyl-L-homocysteine + 5-Methoxy-2-methyl-3-(all-trans-polyprenyl)benzene-1,4-diol (R09737, EC 2.1.1.201). Catalysed by demethylmenaquinone methyltransferase / 2-methoxy-6-polyprenyl-1,4-benzoquinol methylase: ubiE (UNDKW_0686).
Step 8: 5-Methoxy-2-methyl-3-(all-trans-polyprenyl)benzene-1,4-diol => 3-Demethylubiquinol. 5-Methoxy-2-methyl-3-(all-trans-polyprenyl)benzene-1,4-diol + Reduced acceptor + Oxygen <=> 3-Demethylubiquinol + Acceptor + H2O (R12067, EC 1.14.99.60). Catalysed by 3-demethoxyubiquinol 3-hydroxylase: coq7 (UNDKW_4787).
Step 9: 3-Demethylubiquinol => Ubiquinol. S-Adenosyl-L-methionine + 3-Demethylubiquinol <=> S-Adenosyl-L-homocysteine + Ubiquinol (R12657, EC 2.1.1.64). Catalysed by 2-polyprenyl-6-hydroxyphenyl methylase / 3-demethylubiquinone-9 3-methyltransferase: ubiG.

[Tetrahydrofolate biosynthesis, GTP => THF (module M00126, complete in this genome)]
Step 1: GTP => Formamidopyrimidine nucleoside triphosphate. GTP + H2O <=> Formamidopyrimidine nucleoside triphosphate (R00428, EC 3.5.4.16). Catalysed by GTP cyclohydrolase IA: folE (UNDKW_5244).
Step 2: Formamidopyrimidine nucleoside triphosphate => 2,5-Diaminopyrimidine nucleoside triphosphate. Formamidopyrimidine nucleoside triphosphate + H2O <=> 2,5-Diaminopyrimidine nucleoside triphosphate + Formate (R05046, EC 3.5.4.16). Catalysed by GTP cyclohydrolase IA: folE.
Step 3: 2,5-Diaminopyrimidine nucleoside triphosphate <=> 2,5-Diamino-6-(5'-triphosphoryl-3',4'-trihydroxy-2'-oxopentyl)-amino-4-oxopyrimidine (R05048, EC 3.5.4.16). Catalysed by GTP cyclohydrolase IA: folE.
Step 4: 2,5-Diamino-6-(5'-triphosphoryl-3',4'-trihydroxy-2'-oxopentyl)-amino-4-oxopyrimidine => 7,8-Dihydroneopterin 3'-triphosphate. 7,8-Dihydroneopterin 3'-triphosphate + H2O <=> 2,5-Diamino-6-(5'-triphosphoryl-3',4'-trihydroxy-2'-oxopentyl)-amino-4-oxopyrimidine (R04639, EC 3.5.4.16). Catalysed by GTP cyclohydrolase IA: folE.
Step 5: 7,8-Dihydroneopterin 3'-triphosphate => Dihydroneopterin phosphate. 7,8-Dihydroneopterin 3'-triphosphate + H2O <=> Dihydroneopterin phosphate + Diphosphate (R04638, EC 3.6.1.67). Catalysed by dihydroneopterin triphosphate diphosphatase: ntpA (UNDKW_0730).
Step 6: Dihydroneopterin phosphate => 7,8-Dihydroneopterin. Reaction R04621.
  Alternative to steps 5-6: 7,8-Dihydroneopterin 3'-triphosphate => 7,8-Dihydroneopterin. 7,8-Dihydroneopterin 3'-triphosphate + 3 H2O <=> 7,8-Dihydroneopterin + 3 Orthophosphate (R04620, EC 3.1.3.1). Catalysed by alkaline phosphatase D: UNDKW_4824, eddA (UNDKW_4912), phoD (UNDKW_5186).
Step 7: 7,8-Dihydroneopterin => 6-(Hydroxymethyl)-7,8-dihydropterin. 7,8-Dihydroneopterin <=> Glycolaldehyde + 6-(Hydroxymethyl)-7,8-dihydropterin (R03504, EC 4.1.2.25). Catalysed by 7,8-dihydroneopterin aldolase/epimerase/oxygenase: folB (UNDKW_0327).
Step 8: 6-(Hydroxymethyl)-7,8-dihydropterin => 6-Hydroxymethyl-7,8-dihydropterin diphosphate. ATP + 6-(Hydroxymethyl)-7,8-dihydropterin <=> AMP + 6-Hydroxymethyl-7,8-dihydropterin diphosphate (R03503, EC 2.7.6.3). Catalysed by 2-amino-4-hydroxy-6-hydroxymethyldihydropteridine diphosphokinase: UNDKW_0655.
Step 9: From the product of step 7: 6-(Hydroxymethyl)-7,8-dihydropterin => Dihydropteroate. 6-(Hydroxymethyl)-7,8-dihydropterin + 4-Aminobenzoate <=> Dihydropteroate + H2O (R03066, EC 2.5.1.15). Catalysed by dihydropteroate synthase: folP (UNDKW_2883).
Step 10: From the product of step 8: 6-Hydroxymethyl-7,8-dihydropterin diphosphate => Dihydropteroate. 6-Hydroxymethyl-7,8-dihydropterin diphosphate + 4-Aminobenzoate <=> Diphosphate + Dihydropteroate (R03067, EC 2.5.1.15). Catalysed by dihydropteroate synthase: folP.
Step 11: Dihydropteroate => Dihydrofolate. ATP + Dihydropteroate + L-Glutamate <=> ADP + Orthophosphate + Dihydrofolate (R02237, EC 6.3.2.12, 6.3.2.17). Catalysed by dihydrofolate synthase / folylpolyglutamate synthase: folC (UNDKW_2857).
Step 12: Dihydrofolate <=> Tetrahydrofolate. Tetrahydrofolate + NAD+ <=> Dihydrofolate + NADH + H+ (R00936, EC 1.5.1.3). Catalysed by dihydrofolate reductase: folA (UNDKW_2655). Alternatively: Tetrahydrofolate + NADP+ <=> Dihydrofolate + NADPH + H+ (R00939, EC 1.5.1.3). Catalysed by dihydrofolate reductase: folA.

[Pyrimidine ribonucleotide biosynthesis, UMP => UDP/UTP,CDP/CTP (module M00052, complete in this genome)]
Step 1: UMP <=> UDP. ATP + UMP <=> ADP + UDP (R00158, EC 2.7.4.22). Catalysed by uridylate kinase: pyrH (UNDKW_2504).
Step 2: UDP <=> UTP. ATP + UDP <=> ADP + UTP (R00156, EC 2.7.4.6). Catalysed by nucleoside-diphosphate kinase: ndk (UNDKW_2205).
Step 3: UTP => CTP. ATP + UTP + Ammonia <=> ADP + Orthophosphate + CTP (R00571, EC 6.3.4.2). Catalysed by CTP synthase: pyrG (UNDKW_2152). Alternatively: ATP + UTP + L-Glutamine + H2O <=> ADP + Orthophosphate + CTP + L-Glutamate (R00573, EC 6.3.4.2). Catalysed by CTP synthase: pyrG.
Step 4: CTP <=> CDP. ATP + CDP <=> ADP + CTP (R00570, EC 2.7.4.6). Catalysed by nucleoside-diphosphate kinase: ndk.

[NAD biosynthesis, aspartate => quinolinate => NAD (module M00115, complete in this genome)]
Step 1: L-Aspartate => Iminoaspartate. L-Aspartate + Oxygen <=> Iminoaspartate + Hydrogen peroxide (R00481, EC 1.4.3.16). Catalysed by L-aspartate oxidase: nadB (UNDKW_2077).
Step 2: Iminoaspartate => Quinolinate. Quinolinate + 2 H2O + Orthophosphate <=> Iminoaspartate + Glycerone phosphate (R04292, EC 2.5.1.72). Catalysed by quinolinate synthase: nadA (UNDKW_2069).
Step 3: Quinolinate => Nicotinate D-ribonucleotide. Nicotinate D-ribonucleotide + Diphosphate + CO2 <=> Quinolinate + 5-Phospho-alpha-D-ribose 1-diphosphate (R03348, EC 2.4.2.19). Catalysed by nicotinate-nucleotide pyrophosphorylase (carboxylating): nadC (UNDKW_2070).
Step 4: Nicotinate D-ribonucleotide => Deamino-NAD+. ATP + Nicotinate D-ribonucleotide <=> Diphosphate + Deamino-NAD+ (R03005, EC 2.7.7.18). Catalysed by nicotinate-nucleotide adenylyltransferase: nadD (UNDKW_3260).
Step 5: Deamino-NAD+ => NAD+. ATP + Deamino-NAD+ + L-Glutamine + H2O <=> AMP + Diphosphate + NAD+ + L-Glutamate (R00257, EC 6.3.5.1). Catalysed by NAD+ synthase (glutamine-hydrolysing): UNDKW_0250, nadE (UNDKW_2108).

[Pantothenate biosynthesis, valine/L-aspartate => pantothenate (module M00119, complete in this genome)]
Step 1: L-Valine <=> 3-Methyl-2-oxobutanoic acid. L-Valine + 2-Oxoglutarate <=> 3-Methyl-2-oxobutanoic acid + L-Glutamate (R01214, EC 2.6.1.42). Catalysed by branched-chain amino acid aminotransferase: UNDKW_1072.
Step 2: 3-Methyl-2-oxobutanoic acid => 2-Dehydropantoate. 5,10-Methylenetetrahydrofolate + 3-Methyl-2-oxobutanoic acid + H2O <=> Tetrahydrofolate + 2-Dehydropantoate (R01226, EC 2.1.2.11). Catalysed by 3-methyl-2-oxobutanoate hydroxymethyltransferase: panB (UNDKW_0653).
Step 3: 2-Dehydropantoate => (R)-Pantoate. (R)-Pantoate + NADP+ <=> 2-Dehydropantoate + NADPH + H+ (R02472, EC 1.1.1.169). Catalysed by 2-dehydropantoate 2-reductase: UNDKW_0751.
Step 4: New starting compound: L-Aspartate => beta-Alanine. L-Aspartate <=> beta-Alanine + CO2 (R00489, EC 4.1.1.11). Catalysed by aspartate 1-decarboxylase: panD (UNDKW_0979).
Step 5: (R)-Pantoate + beta-Alanine => Pantothenate. ATP + (R)-Pantoate + beta-Alanine <=> AMP + Diphosphate + Pantothenate (R02473, EC 6.3.2.1). Catalysed by pantoate--beta-alanine ligase: panC (UNDKW_3041).

[Coenzyme A biosynthesis, pantothenate => CoA (module M00120, complete in this genome)]
Step 1: Pantothenate => D-4'-Phosphopantothenate. ATP + Pantothenate <=> ADP + D-4'-Phosphopantothenate (R03018, EC 2.7.1.33). Catalysed by type III pantothenate kinase: coaX (UNDKW_0349).
Step 2: D-4'-Phosphopantothenate => (R)-4'-Phosphopantothenoyl-L-cysteine. CTP + D-4'-Phosphopantothenate + L-Cysteine <=> CMP + Diphosphate + (R)-4'-Phosphopantothenoyl-L-cysteine (R04231, EC 6.3.2.5). Catalysed by phosphopantothenoylcysteine decarboxylase / phosphopantothenate---cysteine ligase: coaBC (UNDKW_1797).
Step 3: (R)-4'-Phosphopantothenoyl-L-cysteine => Pantetheine 4'-phosphate. (R)-4'-Phosphopantothenoyl-L-cysteine <=> Pantetheine 4'-phosphate + CO2 (R03269, EC 4.1.1.36). Catalysed by phosphopantothenoylcysteine decarboxylase / phosphopantothenate---cysteine ligase: coaBC.
Step 4: Pantetheine 4'-phosphate => Dephospho-CoA. ATP + Pantetheine 4'-phosphate <=> Diphosphate + Dephospho-CoA (R03035, EC 2.7.7.3). Catalysed by pantetheine-phosphate adenylyltransferase: coaD (UNDKW_4999).
Step 5: Dephospho-CoA => CoA. ATP + Dephospho-CoA <=> ADP + CoA (R00130, EC 2.7.1.24). Catalysed by dephospho-CoA kinase: coaE (UNDKW_3437).

[Biotin biosynthesis, pimeloyl-ACP/CoA => biotin (module M00123, complete in this genome)]
Step 1: Pimeloyl-[acyl-carrier protein] => 8-Amino-7-oxononanoate. Pimeloyl-[acyl-carrier protein] + L-Alanine <=> 8-Amino-7-oxononanoate + Acyl-carrier protein + CO2 (R10124, EC 2.3.1.47). Catalysed by 8-amino-7-oxononanoate synthase: bioF (UNDKW_5391).
Step 2: New starting compound: Pimeloyl-CoA => 8-Amino-7-oxononanoate. Pimeloyl-CoA + L-Alanine <=> 8-Amino-7-oxononanoate + CoA + CO2 (R03210, EC 2.3.1.47). Catalysed by 8-amino-7-oxononanoate synthase: bioF.
Step 3: 8-Amino-7-oxononanoate => 7,8-Diaminononanoate. S-Adenosyl-L-methionine + 8-Amino-7-oxononanoate <=> S-Adenosyl-4-methylthio-2-oxobutanoate + 7,8-Diaminononanoate (R03231, EC 2.6.1.62). Catalysed by adenosylmethionine---8-amino-7-oxononanoate aminotransferase: bioA (UNDKW_5392).
Step 4: 7,8-Diaminononanoate => Dethiobiotin. ATP + 7,8-Diaminononanoate + CO2 <=> ADP + Orthophosphate + Dethiobiotin (R03182, EC 6.3.3.3). Catalysed by dethiobiotin synthetase: bioD (UNDKW_5390).
Step 5: Dethiobiotin => Biotin. Dethiobiotin + Sulfur donor + 2 S-Adenosyl-L-methionine + 2 e- + 2 H+ <=> Biotin + 2 L-Methionine + 2 5'-Deoxyadenosine (R01078, EC 2.8.1.6). Catalysed by biotin synthase: bioB (UNDKW_5389).

[Molybdenum cofactor biosynthesis, GTP => molybdenum cofactor (module M00880, complete in this genome)]
Step 1: GTP => (8S)-3',8-Cyclo-7,8-dihydroguanosine 5'-triphosphate. GTP + S-Adenosyl-L-methionine + Reduced acceptor <=> (8S)-3',8-Cyclo-7,8-dihydroguanosine 5'-triphosphate + 5'-Deoxyadenosine + L-Methionine + Acceptor (R09394, EC 4.1.99.22). Catalysed by GTP 3',8-cyclase: moaA (UNDKW_2791), UNDKW_4657.
Step 2: (8S)-3',8-Cyclo-7,8-dihydroguanosine 5'-triphosphate => Precursor Z. (8S)-3',8-Cyclo-7,8-dihydroguanosine 5'-triphosphate + H2O <=> Precursor Z + Diphosphate (R11372, EC 4.6.1.17). Catalysed by cyclic pyranopterin monophosphate synthase: moaC (UNDKW_3819).
Step 3: Precursor Z => Molybdopterin. Precursor Z + 2 Thiocarboxy-[sulfur-carrier protein] <=> Molybdopterin + 2 Sulfur-carrier protein (R09395, EC 2.8.1.12). Catalysed by molybdopterin synthase catalytic subunit: moaE (UNDKW_2136).
Step 4: Molybdopterin => Adenylated molybdopterin. ATP + Molybdopterin <=> Diphosphate + Adenylated molybdopterin (R09726, EC 2.7.7.75). Catalysed by molybdopterin adenylyltransferase: mogA (UNDKW_2053).
Step 5: Adenylated molybdopterin => Molybdoenzyme molybdenum cofactor. Adenylated molybdopterin + Molybdate <=> Molybdoenzyme molybdenum cofactor + AMP + H2O (R09735, EC 2.10.1.1). Catalysed by molybdopterin molybdotransferase: moeA (UNDKW_2134), moeA (UNDKW_2793).
